# Glycerophospholipid metabolism - Actinomyces sp. oral taxon 897
KEGG pathway acto00564
Organism: Actinomyces sp. oral taxon 897 (Prokaryotes > Bacteria > Actinomycetota > Actinomyces)
Derived from the reference map by orthology, which does not show that the pathway is active here.
Class: Metabolism > Lipid metabolism

[Reactions]
Phosphatidate => CDP-diacylglycerol. CTP + Phosphatidate <=> Diphosphate + CDP-diacylglycerol (R01799, EC 2.7.7.41). Catalysed by phosphatidate cytidylyltransferase: C3V41_00720.
1,2-Diacyl-sn-glycerol => Phosphatidate. ATP + 1,2-Diacyl-sn-glycerol <=> ADP + Phosphatidate (R02240, EC 2.7.1.107). Catalysed by diacylglycerol kinase (ATP): C3V41_03100.
sn-Glycero-3-phosphocholine => sn-Glycerol 3-phosphate + Choline. sn-Glycero-3-phosphocholine + H2O <=> Choline + sn-Glycerol 3-phosphate (R01030, EC 3.1.4.46). Catalysed by glycerophosphoryl diester phosphodiesterase: C3V41_01025, C3V41_08585.
sn-Glycerol 3-phosphate <=> Glycerone phosphate. sn-Glycerol 3-phosphate + NAD+ <=> Glycerone phosphate + NADH + H+ (R00842, EC 1.1.1.94). Catalysed by glycerol-3-phosphate dehydrogenase (NAD(P)+): C3V41_04705.
1-Acyl-sn-glycerol 3-phosphate => Phosphatidate. Phosphatidate + CoA <=> 1-Acyl-sn-glycerol 3-phosphate + Acyl-CoA (R02241, EC 2.3.1.51). Catalysed by 1-acyl-sn-glycerol-3-phosphate acyltransferase: C3V41_02845.
sn-Glycerol 3-phosphate <=> Glycerone phosphate. sn-Glycerol 3-phosphate + NADP+ <=> Glycerone phosphate + NADPH + H+ (R00844, EC 1.1.1.94). Catalysed by glycerol-3-phosphate dehydrogenase (NAD(P)+): C3V41_04705.
sn-Glycerol 3-phosphate <=> Glycerone phosphate. sn-Glycerol 3-phosphate + FAD <=> Glycerone phosphate + FADH2 (R00848, EC 1.1.5.3). Catalysed by glycerol-3-phosphate dehydrogenase: C3V41_06415.
sn-Glycerol 3-phosphate => CDP-glycerol. CTP + sn-Glycerol 3-phosphate <=> Diphosphate + CDP-glycerol (R00856, EC 2.7.7.39). Catalysed by glycerol-3-phosphate cytidylyltransferase: C3V41_08425.
sn-Glycero-3-phosphoethanolamine => Ethanolamine + sn-Glycerol 3-phosphate. sn-Glycero-3-phosphoethanolamine + H2O <=> Ethanolamine + sn-Glycerol 3-phosphate (R01470, EC 3.1.4.46). Catalysed by glycerophosphoryl diester phosphodiesterase: C3V41_01025, C3V41_08585.
CDP-diacylglycerol => Phosphatidylglycerophosphate. CDP-diacylglycerol + sn-Glycerol 3-phosphate <=> CMP + Phosphatidylglycerophosphate (R01801, EC 2.7.8.5). Catalysed by CDP-diacylglycerol---glycerol-3-phosphate 3-phosphatidyltransferase: C3V41_04210, C3V41_01610.
CDP-diacylglycerol => Phosphatidylcholine. CDP-diacylglycerol + Choline <=> CMP + Phosphatidylcholine (R05794, EC 2.7.8.24). Catalysed by phosphatidylcholine synthase: C3V41_11495.
